Vitamin B6 metabolism in Mycobacterium africanum (strain GM041182)
Subsystem of Path2Models BMID000000140384, a genome-scale metabolic model of Mycobacterium africanum (strain GM041182). It holds 9 reactions and 8 genes.
The model assigns no subsystems; reactions are grouped by the KEGG pathway of their KEGG reaction, so a group may be only a fragment of its pathway. Arrows are two-way because the pipeline did not curate directions.

- 2 H(+) + (2S)-2-amino-3-oxo-4-(phosphonatooxy)butanoate <=> 3-ammonio-2-oxopropyl phosphate(1-) + CO(2) in the intracellular. R07406 (EC 1.1.1.262), no gene assigned.
- H(+) + 2 H2O + pyridoxine 5'-phosphate(2-) + phosphate <=> 3-ammonio-2-oxopropyl phosphate(1-) + 1-deoxy-D-xylulose 5-phosphate(2-) in the intracellular. pyridoxine 5'-phosphate synthase (EC 2.6.99.2), no gene assigned.
- dioxygen + pyridoxine 5'-phosphate(2-) <=> pyridoxal 5'-phosphate + hydrogen peroxide in the intracellular. Pyridoxine 5-phosphate:oxygen oxidoreductase (EC 1.4.3.5), encoded by MetaCyc_GJCK_1184_MONOMER.
- H(+) + pyridoxal 5'-phosphate + 3 H2O + L-glutamate + phosphate <=> D-ribulose 5-phosphate(2-) + L-glutamine zwitterion + D-glyceraldehyde 3-phosphate in the intracellular. Pyridoxal 5-phosphate synthase (EC 4.3.3.6), encoded by MAF_26220 or MAF_26240.
- H2O + 4-(phosphonooxy)-L-threonine <=> 4-hydroxy-L-threonine + phosphate in the intracellular. O-Phospho-4-hydroxy-L-threonine phospho-lyase (adding water) (EC 4.2.3.1), encoded by MAF_13170.
- 2-oxoglutarate + 4-(phosphonooxy)-L-threonine <=> (R)-3-hydroxy-2-oxo-4-(phosphonatoooxy)butanoate + L-glutamate in the intracellular. O-Phospho-4-hydroxy-L-threonine:2-oxoglutarate aminotransferase (EC 2.6.1.52), encoded by MAF_08930 or MetaCyc_GJCK_902_MONOMER.
- H(+) + NADH(2-) + (R)-3-hydroxy-2-oxo-4-(phosphonatoooxy)butanoate <=> 4-O-phosphonato-D-erythronate(3-) + NAD(+) in the intracellular. 4-phospho-D-erythronate:NAD+ 2-oxidoreductase (EC 1.1.1.290), encoded by MetaCyc_GJCK_3023_MONOMER.
- H2O + D-erythrose 4-phosphate(2-) + NAD(+) <=> 2 H(+) + NADH(2-) + 4-O-phosphonato-D-erythronate(3-) in the intracellular. D-erythrose 4-phosphate:NAD+ oxidoreductase (EC 1.2.1.72), encoded by MetaCyc_GJCK_1474_MONOMER.
- 2 H(+) + NADH(2-) + (2S)-2-amino-3-oxo-4-(phosphonatooxy)butanoate <=> 4-(phosphonooxy)-L-threonine + NAD(+) in the intracellular. NAD-dependent threonine 4-phosphate dehydrogenase (EC 1.1.1.262), no gene assigned.